Cardiolipin Biosynthesis CL(16:0/18:2(9Z,12Z)/18:1(11Z)/18:1(11Z)) (SMP0027273, PW028150)

Organism: Homo sapiens
Category: Metabolic

Description:
Cardiolipin (CL) is an important component of the inner mitochondrial membrane where it constitutes about 20% of the total lipid composition. It is essential for the optimal function of numerous enzymes that are involved in mitochondrial energy metabolism. (Wikipedia) Cardiolipin biosynthesis occurs mainly in the mitochondria, but there also exists an alternative synthesis route for CDP-diacylglycerol that takes place in the endoplasmic reticulum. This second route may supplement this pathway. All membrane-localized enzymes are coloured dark green in the image. First, dihydroxyacetone phosphate (or glycerone phosphate) from glycolysis is used by the cytosolic enzyme glycerol-3-phosphate dehydrogenase [NAD(+)] to synthesize sn-glycerol 3-phosphate. Second, the mitochondrial outer membrane enzyme glycerol-3-phosphate acyltransferase esterifies an acyl-group to the sn-1 position of sn-glycerol 3-phosphate to form 1-acyl-sn-glycerol 3-phosphate (lysophosphatidic acid or LPA). Third, the enzyme 1-acyl-sn-glycerol-3-phosphate acyltransferase converts LPA into phosphatidic acid (PA or 1,2-diacyl-sn-glycerol 3-phosphate) by esterifying an acyl-group to the sn-2 position of the glycerol backbone. PA is then transferred to the inner mitochondrial membrane to continue cardiolipin synthesis. Fourth, magnesium-dependent phosphatidate cytidylyltransferase catalyzes the conversion of PA into CDP-diacylglycerol. Fifth, CDP-diacylglycerol--glycerol-3-phosphate 3-phosphatidyltransferase synthesizes phosphatidylglycerophosphate (PGP). Sixth, phosphatidylglycerophosphatase and protein-tyrosine phosphatase dephosphorylates PGP to form phosphatidylglycerol (PG). Last, cardiolipin synthase catalyzes the synthesis of cardiolipin by transferring a phosphatidyl group from a second CDP-diacylglycerol to PG. It requires a divalent metal cation cofactor.

Proteins:
Phosphatidate cytidylyltransferase 2 (CDS2, O95674); Cardiolipin synthase (CRLS1, Q9UJA2); CDP-diacylglycerol--glycerol-3-phosphate 3-phosphatidyltransferase, mitochondrial (PGS1, Q32NB8); Glycerol-3-phosphate acyltransferase 1, mitochondrial (GPAM, Q9HCL2); Glycerol-3-phosphate dehydrogenase [NAD(+)], cytoplasmic (GPD1, P21695); Phosphatidylglycerophosphatase and protein-tyrosine phosphatase 1 (PTPMT1, Q8WUK0); 1-acyl-sn-glycerol-3-phosphate acyltransferase epsilon (AGPAT5, Q9NUQ2)

Metabolites:
CDP-DG(16:0/18:2(9Z,12Z)); CDP-DG(18:1(11Z)/18:1(11Z)); CL(16:0/18:2(9Z,12Z)/18:1(11Z)/18:1(11Z)); Coenzyme A; Cytidine monophosphate; Cytidine triphosphate; Dihydroxyacetone phosphate; Glycerol 3-phosphate; Hydrogen Ion; LPA(16:0/0:0); Linoleoyl-CoA; NAD; NADH; PA(16:0/18:2(9Z,12Z)); PG(16:0/18:2(9Z,12Z)); PGP(16:0/18:2(9Z,12Z)); Palmityl-CoA; Phosphate; Pyrophosphate; Water

Steps:
1. NADH + Dihydroxyacetone phosphate + Hydrogen Ion => NAD + Glycerol 3-phosphate; catalyst: Glycerol-3-phosphate dehydrogenase [NAD(+)], cytoplasmic (GPD1)
2. Palmityl-CoA + Glycerol 3-phosphate => Coenzyme A + LPA(16:0/0:0); catalyst: Glycerol-3-phosphate acyltransferase 1, mitochondrial (GPAM)
3. Linoleoyl-CoA + LPA(16:0/0:0) => Coenzyme A + PA(16:0/18:2(9Z,12Z)); catalyst: 1-acyl-sn-glycerol-3-phosphate acyltransferase epsilon (AGPAT5)
4. Cytidine triphosphate + PA(16:0/18:2(9Z,12Z)) => CDP-DG(16:0/18:2(9Z,12Z)) + Pyrophosphate; catalyst: Phosphatidate cytidylyltransferase 2 (CDS2); EC 2.7.7.41
5. CDP-DG(16:0/18:2(9Z,12Z)) + Glycerol 3-phosphate => Cytidine monophosphate + PGP(16:0/18:2(9Z,12Z)); catalyst: CDP-diacylglycerol--glycerol-3-phosphate 3-phosphatidyltransferase, mitochondrial (PGS1); EC 2.7.8.5
6. Water + PGP(16:0/18:2(9Z,12Z)) => PG(16:0/18:2(9Z,12Z)) + Phosphate; catalyst: Phosphatidylglycerophosphatase and protein-tyrosine phosphatase 1 (PTPMT1)
7. PG(16:0/18:2(9Z,12Z)) + CDP-DG(18:1(11Z)/18:1(11Z)) => Cytidine monophosphate + CL(16:0/18:2(9Z,12Z)/18:1(11Z)/18:1(11Z)); catalyst: Cardiolipin synthase (CRLS1)

Linked pathways:
Glycolysis via Dihydroxyacetone phosphate

References:
PMID 16678169, PMID 21173190, PMID 22409430, PMID 18238778, PMID 16460752, PMID 24549054, PMID 7772607, PMID 14702039, PMID 17974005